Benzoate degradation in Xenorhabdus nematophila (strain ATCC 19061 / DSM 3370 / LMG 1036 / NCIB 9965 / AN6)
Subsystem of Path2Models BMID000000141223, a genome-scale metabolic model of Xenorhabdus nematophila (strain ATCC 19061 / DSM 3370 / LMG 1036 / NCIB 9965 / AN6). It holds 8 reactions and 14 genes.
The model assigns no subsystems; reactions are grouped by the KEGG pathway of their KEGG reaction, so a group may be only a fragment of its pathway. Arrows are two-way because the pipeline did not curate directions.

reaction | equation | compartment | EC | gene rule | PMID
MNXR1863_i: (S)-3-Hydroxybutanoyl-CoA hydro-lyase | H2O + crotonoyl-CoA(4-) ⇌ (S)-3-hydroxybutanoyl-CoA(4-) | intracellular | 4.2.1.-, 4.2.1.116, 4.2.1.17, 4.2.1.55 | fadJ or fadB or paaF | -
MNXR5688_i: (S)-3-Hydroxybutanoyl-CoA:NADP+ oxidoreductase | H(+) + acetoacetyl-CoA(4-) + NADPH ⇌ (S)-3-hydroxybutanoyl-CoA(4-) + NADP(+) | intracellular | 1.1.1.157, 1.1.1.35 | XNC1_RS07315 or XNC1_RS19485 or fadJ or fadB | -
MNXR209_i: Succinyl-CoA:acetyl-CoA C-acyltransferase | CoA + 3-oxoadipyl-CoA(5-) ⇌ acetyl-CoA(4-) + succinyl-CoA(5-) | intracellular | 2.3.1.-, 2.3.1.16, 2.3.1.174 | pcaF or fadI | -
MNXR353_i: acetaldehyde:NAD+ oxidoreductase (CoA-acetylating) | H(+) + NADH(2-) + acetyl-CoA(4-) ⇌ CoA + acetaldehyde + NAD(+) | intracellular | 1.2.1.10 | adhE or MetaCyc_GHY4_2268_MONOMER or MetaCyc_GHY4_4582_MONOMER | -
MNXR2997_i: 4-hydroxy-2-oxopentanoate pyruvate-lyase (acetaldehyde-forming) | pyruvate + acetaldehyde ⇌ 4-hydroxy-2-oxopentanoate | intracellular | 4.1.3.39 | XNC1_RS01040 | -
MNXR4008_i: 4-carboxymethylbut-3-en-4-olide enol-lactonohydrolase | H2O + 5-oxo-4,5-dihydro-2-furylacetate ⇌ H(+) + 3-oxoadipate | intracellular | 3.1.1.24 | MetaCyc_GHY4_4442_MONOMER | -
MNXR59574_i: R03966 | (3E)-2-oxohex-3-enedioate ⇌ (3E)-2-oxohex-3-enedioate | intracellular | 5.3.2.-, 5.3.2.6 | XNC1_RS19240 | -
MNXR59375_i: 4-Oxalocrotonate carboxy-lyase | H(+) + (3E)-2-oxohex-3-enedioate ⇌ CO(2) + 2-Hydroxy-2,4-pentadienoate | intracellular | 4.1.1.77 | MetaCyc_GHY4_823_MONOMER | -